galactolipid synthesis, eukaryotic pathway in an organism or community that the file does not name
Subsystem of Model Exported from COBRA Toolbox (emilpaulitz/PCM), a genome-scale metabolic model of an organism or community that the file does not name. It holds 15 reactions and 3 genes.

reaction | equation | compartment | EC | gene rule | PMID
MGDGS_h4: monogalactosyldiacylglycerol synthase | UDP-alpha-D-galactose [chloroplast] + [GL0201] DG(18:2(9Z,12Z)/18:2(9Z,12Z)) [chloroplastMembrane] + 0.448082 prot_standard [chloroplast] -> Uridine diphosphate [chloroplast] + H+, proton [chloroplast] + [GL0501] MGDG(18:2(9Z,12Z)/18:2(9Z,12Z)) [chloroplastMembrane] | several | 2.4.1.46 | - | -
FAD6_h12: omega-6 fatty acid desaturase, chloroplastic | O2, oxygen [chloroplast] + 2 H+, proton [chloroplast] + 2 Reduced ferredoxin [chloroplast] + [GL0501] MGDG(18:1(9Z)/18:2(9Z,12Z)) [chloroplastMembrane] + 91.6688 prot_G01022 [chloroplast] -> 2 H2O, water [chloroplast] + 2 Oxidized ferredoxin [chloroplast] + [GL0501] MGDG(18:2(9Z,12Z)/18:2(9Z,12Z)) [chloroplastMembrane] | several | 1.14.19.23 | ATAre_2_4G37760 | -
FAD7_8_h12_EXP_1: sn-2 acyl-lipid omega-3 desaturase, chloroplastic | O2, oxygen [chloroplast] + 2 H+, proton [chloroplast] + 2 Reduced ferredoxin [chloroplast] + [GL0501] MGDG(18:2(9Z,12Z)/18:2(9Z,12Z)) [chloroplastMembrane] + 70.4592 prot_G00936 [chloroplast] -> 2 H2O, water [chloroplast] + 2 Oxidized ferredoxin [chloroplast] + [GL0501] MGDG(18:2(9Z,12Z)_18:3(9Z,12Z,15Z)) [chloroplastMembrane] | several | 1.14.19.35 | ATAre_2_3G19980 | -
FAD7_8_h13_EXP_1: sn-2 acyl-lipid omega-3 desaturase, chloroplastic | O2, oxygen [chloroplast] + 2 H+, proton [chloroplast] + 2 Reduced ferredoxin [chloroplast] + [GL0501] MGDG(18:2(9Z,12Z)_18:3(9Z,12Z,15Z)) [chloroplastMembrane] + 70.4592 prot_G00936 [chloroplast] -> 2 H2O, water [chloroplast] + 2 Oxidized ferredoxin [chloroplast] + [GL0501] MGDG(18:3(9Z,12Z,15Z)/18:3(9Z,12Z,15Z)) [chloroplastMembrane] | several | 1.14.19.35 | ATAre_2_3G19980 | -
FAD7_8_h13_EXP_2: sn-2 acyl-lipid omega-3 desaturase, chloroplastic | O2, oxygen [chloroplast] + 2 H+, proton [chloroplast] + 2 Reduced ferredoxin [chloroplast] + [GL0501] MGDG(18:2(9Z,12Z)_18:3(9Z,12Z,15Z)) [chloroplastMembrane] + 69.067 prot_G01548 [chloroplast] -> 2 H2O, water [chloroplast] + 2 Oxidized ferredoxin [chloroplast] + [GL0501] MGDG(18:3(9Z,12Z,15Z)/18:3(9Z,12Z,15Z)) [chloroplastMembrane] | several | 1.14.19.35 | ATAre_2_5G14340 | -
FAD7_8_h12_EXP_2: sn-2 acyl-lipid omega-3 desaturase, chloroplastic | O2, oxygen [chloroplast] + 2 H+, proton [chloroplast] + 2 Reduced ferredoxin [chloroplast] + [GL0501] MGDG(18:2(9Z,12Z)/18:2(9Z,12Z)) [chloroplastMembrane] + 69.067 prot_G01548 [chloroplast] -> 2 H2O, water [chloroplast] + 2 Oxidized ferredoxin [chloroplast] + [GL0501] MGDG(18:2(9Z,12Z)_18:3(9Z,12Z,15Z)) [chloroplastMembrane] | several | 1.14.19.35 | ATAre_2_5G14340 | -
FAD6_h13: omega-6 fatty acid desaturase, chloroplastic | O2, oxygen [chloroplast] + 2 H+, proton [chloroplast] + 2 Reduced ferredoxin [chloroplast] + [GL0501] DGDG(18:1(9Z)_18:2(9Z,12Z)) [chloroplastMembrane] + 91.6688 prot_G01022 [chloroplast] -> 2 H2O, water [chloroplast] + 2 Oxidized ferredoxin [chloroplast] + [GL0501] DGDG(18:2(9Z,12Z)/18:2(9Z,12Z)) [chloroplastMembrane] | several | 1.14.19.23 | ATAre_2_4G37760 | -
FAD7_8_h15_EXP_1: sn-2 acyl-lipid omega-3 desaturase, chloroplastic | O2, oxygen [chloroplast] + 2 H+, proton [chloroplast] + 2 Reduced ferredoxin [chloroplast] + [GL0501] DGDG(18:2(9Z,12Z)/18:2(9Z,12Z)) [chloroplastMembrane] + 70.4592 prot_G00936 [chloroplast] -> 2 H2O, water [chloroplast] + 2 Oxidized ferredoxin [chloroplast] + [GL0501] DGDG(18:2(9Z,12Z)_18:3(9Z,12Z,15Z)) [chloroplastMembrane] | several | 1.14.19.35 | ATAre_2_3G19980 | -
FAD7_8_h16_EXP_1: sn-2 acyl-lipid omega-3 desaturase, chloroplastic | O2, oxygen [chloroplast] + 2 H+, proton [chloroplast] + 2 Reduced ferredoxin [chloroplast] + [GL0501] DGDG(18:2(9Z,12Z)_18:3(9Z,12Z,15Z)) [chloroplastMembrane] + 70.4592 prot_G00936 [chloroplast] -> 2 H2O, water [chloroplast] + 2 Oxidized ferredoxin [chloroplast] + [GL0501] DGDG(18:3(9Z,12Z,15Z)/18:3(9Z,12Z,15Z)) [chloroplastMembrane] | several | 1.14.19.35 | ATAre_2_3G19980 | -
FAD7_8_h16_EXP_2: sn-2 acyl-lipid omega-3 desaturase, chloroplastic | O2, oxygen [chloroplast] + 2 H+, proton [chloroplast] + 2 Reduced ferredoxin [chloroplast] + [GL0501] DGDG(18:2(9Z,12Z)_18:3(9Z,12Z,15Z)) [chloroplastMembrane] + 69.067 prot_G01548 [chloroplast] -> 2 H2O, water [chloroplast] + 2 Oxidized ferredoxin [chloroplast] + [GL0501] DGDG(18:3(9Z,12Z,15Z)/18:3(9Z,12Z,15Z)) [chloroplastMembrane] | several | 1.14.19.35 | ATAre_2_5G14340 | -
FAD7_8_h15_EXP_2: sn-2 acyl-lipid omega-3 desaturase, chloroplastic | O2, oxygen [chloroplast] + 2 H+, proton [chloroplast] + 2 Reduced ferredoxin [chloroplast] + [GL0501] DGDG(18:2(9Z,12Z)/18:2(9Z,12Z)) [chloroplastMembrane] + 69.067 prot_G01548 [chloroplast] -> 2 H2O, water [chloroplast] + 2 Oxidized ferredoxin [chloroplast] + [GL0501] DGDG(18:2(9Z,12Z)_18:3(9Z,12Z,15Z)) [chloroplastMembrane] | several | 1.14.19.35 | ATAre_2_5G14340 | -
FAD7_8_h11_EXP_1: sn-2 acyl-lipid omega-3 desaturase, chloroplastic | O2, oxygen [chloroplast] + 2 H+, proton [chloroplast] + 2 Reduced ferredoxin [chloroplast] + [GL0501] MGDG(16:0/18:2(9Z,12Z)), eukaryotic [chloroplastMembrane] + 70.4592 prot_G00936 [chloroplast] -> 2 H2O, water [chloroplast] + 2 Oxidized ferredoxin [chloroplast] + [GL0501] MGDG(16:0/18:3(9Z,12Z,15Z)), eukaryotic [chloroplastMembrane] | several | 1.14.19.35 | ATAre_2_3G19980 | -
FAD7_8_h11_EXP_2: sn-2 acyl-lipid omega-3 desaturase, chloroplastic | O2, oxygen [chloroplast] + 2 H+, proton [chloroplast] + 2 Reduced ferredoxin [chloroplast] + [GL0501] MGDG(16:0/18:2(9Z,12Z)), eukaryotic [chloroplastMembrane] + 69.067 prot_G01548 [chloroplast] -> 2 H2O, water [chloroplast] + 2 Oxidized ferredoxin [chloroplast] + [GL0501] MGDG(16:0/18:3(9Z,12Z,15Z)), eukaryotic [chloroplastMembrane] | several | 1.14.19.35 | ATAre_2_5G14340 | -
FAD7_8_h14_EXP_1: sn-2 acyl-lipid omega-3 desaturase, chloroplastic | O2, oxygen [chloroplast] + 2 H+, proton [chloroplast] + 2 Reduced ferredoxin [chloroplast] + [GL0501] DGDG(16:0/18:2(9Z,12Z)), eukaryotic [chloroplastMembrane] + 70.4592 prot_G00936 [chloroplast] -> 2 H2O, water [chloroplast] + 2 Oxidized ferredoxin [chloroplast] + [GL0501] DGDG(16:0/18:3(9Z,12Z,15Z)), eukaryotic [chloroplastMembrane] | several | 1.14.19.35 | ATAre_2_3G19980 | -
FAD7_8_h14_EXP_2: sn-2 acyl-lipid omega-3 desaturase, chloroplastic | O2, oxygen [chloroplast] + 2 H+, proton [chloroplast] + 2 Reduced ferredoxin [chloroplast] + [GL0501] DGDG(16:0/18:2(9Z,12Z)), eukaryotic [chloroplastMembrane] + 69.067 prot_G01548 [chloroplast] -> 2 H2O, water [chloroplast] + 2 Oxidized ferredoxin [chloroplast] + [GL0501] DGDG(16:0/18:3(9Z,12Z,15Z)), eukaryotic [chloroplastMembrane] | several | 1.14.19.35 | ATAre_2_5G14340 | -

Genes: ATAre_2_4G37760, ATAre_2_3G19980, ATAre_2_5G14340